Valine, leucine and isoleucine degradation - Staphylococcus aureus subsp. aureus ECT-R 2 (MSSA)
KEGG pathway suc00280
Organism: Staphylococcus aureus subsp. aureus ECT-R 2 (MSSA) (Prokaryotes > Bacteria > Bacilli > Staphylococcus)
The steps and any description are KEGG's general ones. This genome's genes are matched to them by orthology.
Class: Metabolism > Amino acid metabolism

Reactions:
L-Leucine <=> 4-Methyl-2-oxopentanoate. L-Leucine + 2-Oxoglutarate <=> 4-Methyl-2-oxopentanoate + L-Glutamate (R01090, EC 2.6.1.42). Catalysed by branched-chain amino acid aminotransferase: ilvE (ECTR2_508).
4-Methyl-2-oxopentanoate + Thiamin diphosphate => 3-Methyl-1-hydroxybutyl-ThPP. 4-Methyl-2-oxopentanoate + Thiamin diphosphate <=> 3-Methyl-1-hydroxybutyl-ThPP + CO2 (R07601, EC 1.2.4.4). Catalysed by 2-oxoisovalerate dehydrogenase E1 component subunit alpha: ECTR2_1369; 2-oxoisovalerate dehydrogenase E1 component subunit beta: ECTR2_1368.
3-Methyl-1-hydroxybutyl-ThPP + Enzyme N6-(lipoyl)lysine <=> [Dihydrolipoyllysine-residue (2-methylpropanoyl)transferase] S-(3-methylbutanoyl)dihydrolipoyllysine + Thiamin diphosphate (R07602, EC 1.2.4.4). Catalysed by 2-oxoisovalerate dehydrogenase E1 component subunit alpha: ECTR2_1369; 2-oxoisovalerate dehydrogenase E1 component subunit beta: ECTR2_1368.
[Dihydrolipoyllysine-residue (2-methylpropanoyl)transferase] S-(3-methylbutanoyl)dihydrolipoyllysine => 3-Methylbutanoyl-CoA + Enzyme N6-(dihydrolipoyl)lysine. 3-Methylbutanoyl-CoA + Enzyme N6-(dihydrolipoyl)lysine <=> CoA + [Dihydrolipoyllysine-residue (2-methylpropanoyl)transferase] S-(3-methylbutanoyl)dihydrolipoyllysine (R04097, EC 2.3.1.168). Catalysed by 2-oxoisovalerate dehydrogenase E2 component (dihydrolipoyl transacylase): ECTR2_1367.
Enzyme N6-(dihydrolipoyl)lysine => Enzyme N6-(lipoyl)lysine. Enzyme N6-(dihydrolipoyl)lysine + NAD+ <=> Enzyme N6-(lipoyl)lysine + NADH + H+ (R07618, EC 1.8.1.4). Catalysed by dihydrolipoyl dehydrogenase: lpdA (ECTR2_1370), lpdA (ECTR2_951).
3-Methyl-2-oxobutanoic acid + Thiamin diphosphate => 2-Methyl-1-hydroxypropyl-ThPP. 3-Methyl-2-oxobutanoic acid + Thiamin diphosphate <=> 2-Methyl-1-hydroxypropyl-ThPP + CO2 (R07599, EC 1.2.4.4). Catalysed by 2-oxoisovalerate dehydrogenase E1 component subunit alpha: ECTR2_1369; 2-oxoisovalerate dehydrogenase E1 component subunit beta: ECTR2_1368.
2-Methyl-1-hydroxypropyl-ThPP + Enzyme N6-(lipoyl)lysine <=> [Dihydrolipoyllysine-residue (2-methylpropanoyl)transferase] S-(2-methylpropanoyl)dihydrolipoyllysine + Thiamin diphosphate (R07600, EC 1.2.4.4). Catalysed by 2-oxoisovalerate dehydrogenase E1 component subunit alpha: ECTR2_1369; 2-oxoisovalerate dehydrogenase E1 component subunit beta: ECTR2_1368.
(S)-3-Methyl-2-oxopentanoic acid + Thiamin diphosphate => 2-Methyl-1-hydroxybutyl-ThPP. (S)-3-Methyl-2-oxopentanoic acid + Thiamin diphosphate <=> 2-Methyl-1-hydroxybutyl-ThPP + CO2 (R07603, EC 1.2.4.4). Catalysed by 2-oxoisovalerate dehydrogenase E1 component subunit alpha: ECTR2_1369; 2-oxoisovalerate dehydrogenase E1 component subunit beta: ECTR2_1368.
Enzyme N6-(lipoyl)lysine + 2-Methyl-1-hydroxybutyl-ThPP => [Dihydrolipoyllysine-residue (2-methylpropanoyl)transferase] S-(2-methylbutanoyl)dihydrolipoyllysine + Thiamin diphosphate. 2-Methyl-1-hydroxybutyl-ThPP + Enzyme N6-(lipoyl)lysine <=> [Dihydrolipoyllysine-residue (2-methylpropanoyl)transferase] S-(2-methylbutanoyl)dihydrolipoyllysine + Thiamin diphosphate (R07604, EC 1.2.4.4). Catalysed by 2-oxoisovalerate dehydrogenase E1 component subunit alpha: ECTR2_1369; 2-oxoisovalerate dehydrogenase E1 component subunit beta: ECTR2_1368.
[Dihydrolipoyllysine-residue (2-methylpropanoyl)transferase] S-(2-methylbutanoyl)dihydrolipoyllysine => (S)-2-Methylbutanoyl-CoA + Enzyme N6-(dihydrolipoyl)lysine. (S)-2-Methylbutanoyl-CoA + Enzyme N6-(dihydrolipoyl)lysine <=> CoA + [Dihydrolipoyllysine-residue (2-methylpropanoyl)transferase] S-(2-methylbutanoyl)dihydrolipoyllysine (R03174, EC 2.3.1.168). Catalysed by 2-oxoisovalerate dehydrogenase E2 component (dihydrolipoyl transacylase): ECTR2_1367.
2-Methylacetoacetyl-CoA => Propanoyl-CoA + Acetyl-CoA. Propanoyl-CoA + Acetyl-CoA <=> CoA + 2-Methylacetoacetyl-CoA (R00927, EC 2.3.1.16). Catalysed by acetyl-CoA acyltransferase: ECTR2_191.
Acetyl-CoA <=> Acetoacetyl-CoA. 2 Acetyl-CoA <=> CoA + Acetoacetyl-CoA (R00238, EC 2.3.1.16, 2.3.1.9). Catalysed by acetyl-CoA C-acetyltransferase: ECTR2_315, ECTR2_529; acetyl-CoA acyltransferase: ECTR2_191.
Acetyl-CoA + Acetoacetyl-CoA => (S)-3-Hydroxy-3-methylglutaryl-CoA. (S)-3-Hydroxy-3-methylglutaryl-CoA + CoA <=> Acetyl-CoA + H2O + Acetoacetyl-CoA (R01978, EC 2.3.3.10). Catalysed by hydroxymethylglutaryl-CoA synthase: ECTR2_2398.
[Dihydrolipoyllysine-residue (2-methylpropanoyl)transferase] S-(2-methylpropanoyl)dihydrolipoyllysine => 2-Methylpropanoyl-CoA + Enzyme N6-(dihydrolipoyl)lysine. 2-Methylpropanoyl-CoA + Enzyme N6-(dihydrolipoyl)lysine <=> CoA + [Dihydrolipoyllysine-residue (2-methylpropanoyl)transferase] S-(2-methylpropanoyl)dihydrolipoyllysine (R02662, EC 2.3.1.168). Catalysed by 2-oxoisovalerate dehydrogenase E2 component (dihydrolipoyl transacylase): ECTR2_1367.
(S)-Methylmalonate semialdehyde => Methylmalonate. (S)-Methylmalonate semialdehyde + NAD+ + H2O <=> Methylmalonate + NADH + H+ (R03869, EC 1.2.1.3). Catalysed by aldehyde dehydrogenase (NAD+): ECTR2_131, ECTR2_1978.
L-Valine <=> 3-Methyl-2-oxobutanoic acid. L-Valine + 2-Oxoglutarate <=> 3-Methyl-2-oxobutanoic acid + L-Glutamate (R01214, EC 2.6.1.42). Catalysed by branched-chain amino acid aminotransferase: ilvE.
L-Isoleucine <=> (S)-3-Methyl-2-oxopentanoic acid. L-Isoleucine + 2-Oxoglutarate <=> (S)-3-Methyl-2-oxopentanoic acid + L-Glutamate (R02199, EC 2.6.1.42). Catalysed by branched-chain amino acid aminotransferase: ilvE.
